SB2B_base (Unsaif/metabolic_modelling_advancements): Cell Envelope Biosynthesis
Organism: an organism or community that the file does not name
114 reactions and 52 genes.
The model file names no subsystems; reactions are grouped by the subsystem or pathway that their identifiers have in BiGG, VMH, KEGG or MetaCyc, so a group may be only a fragment of its pathway.

1. 3-oxoacyl-[acyl-carrier-protein] reductase (n-C4:0) (3OAR40), EC 1.1.1.100
   Acetoacetyl-ACP + H+ + NADPH ⇌ (3R)-3-Hydroxyacyl-[acyl-carrier protein] + NADP+  (cytosol)
   Genes: WP_011759496.1 or WP_011759877.1 or WP_011760093.1 or WP_011760363.1

2. 3-hydroxyacyl-[acyl-carrier-protein] dehydratase (n-C4:0) (3HAD40), EC 4.2.1.58
   (3R)-3-Hydroxyacyl-[acyl-carrier protein] → But-2-enoyl-[acyl-carrier protein] + H2O  (cytosol)
   Genes: WP_011759266.1 or WP_011759720.1

3. Enoyl-[acyl-carrier-protein] reductase (NADH) (n-C4:0) (EAR40x), EC 2.3.1.-
   But-2-enoyl-[acyl-carrier protein] + H+ + NADH → Butyryl-ACP (n-C4:0ACP) + NAD+  (cytosol)
   Genes: WP_011760842.1

4. 3-oxoacyl-[acyl-carrier-protein] synthase (n-C6:0) (3OAS60), EC 2.3.1.86
   Butyryl-ACP (n-C4:0ACP) + H+ + Malonyl-[acyl-carrier protein] → 3-Oxohexanoyl-[acyl-carrier protein] + Acyl carrier protein + CO2  (cytosol)
   Genes: WP_011759642.1 or WP_011760091.1 or WP_011760267.1 or WP_011761498.1 or WP_011761501.1

5. 3-oxoacyl-[acyl-carrier-protein] reductase (n-C6:0) (3OAR60), EC 2.3.1.86
   3-Oxohexanoyl-[acyl-carrier protein] + H+ + NADPH ⇌ (R)-3-Hydroxyhexanoyl-[acyl-carrier protein] + NADP+  (cytosol)
   Genes: WP_011759496.1 or WP_011759877.1 or WP_011760093.1 or WP_011760363.1

6. 3-hydroxyacyl-[acyl-carrier-protein] dehydratase (n-C6:0) (3HAD60), EC 4.2.1.59
   (R)-3-Hydroxyhexanoyl-[acyl-carrier protein] → H2O + Trans-Hex-2-enoyl-[acyl-carrier protein]  (cytosol)
   Genes: WP_011759266.1 or WP_011759720.1

7. Enoyl-[acyl-carrier-protein] reductase (NADH) (n-C6:0) (EAR60x), EC 2.3.1.-
   H+ + NADH + Trans-Hex-2-enoyl-[acyl-carrier protein] → Hexanoyl-ACP (n-C6:0ACP) + NAD+  (cytosol)
   Genes: WP_011760842.1

8. 3-oxoacyl-[acyl-carrier-protein] synthase (n-C8:0) (3OAS80), EC 2.3.1.86
   H+ + Hexanoyl-ACP (n-C6:0ACP) + Malonyl-[acyl-carrier protein] → 3-Oxooctanoyl-[acyl-carrier protein] + Acyl carrier protein + CO2  (cytosol)
   Genes: WP_011759642.1 or WP_011760091.1 or WP_011760267.1 or WP_011761498.1 or WP_011761501.1

9. 3-oxoacyl-[acyl-carrier-protein] reductase (n-C8:0) (3OAR80), EC 2.3.1.86
   3-Oxooctanoyl-[acyl-carrier protein] + H+ + NADPH ⇌ (R)-3-Hydroxyoctanoyl-[acyl-carrier protein] + NADP+  (cytosol)
   Genes: WP_011759496.1 or WP_011759877.1 or WP_011760093.1 or WP_011760363.1

10. 3-hydroxyacyl-[acyl-carrier-protein] dehydratase (n-C8:0) (3HAD80), EC 4.2.1.59
   (R)-3-Hydroxyoctanoyl-[acyl-carrier protein] → H2O + Trans-Oct-2-enoyl-[acyl-carrier protein]  (cytosol)
   Genes: WP_011759266.1 or WP_011759720.1

11. Enoyl-[acyl-carrier-protein] reductase (NADH) (n-C8:0) (EAR80x), EC 2.3.1.-
   H+ + NADH + Trans-Oct-2-enoyl-[acyl-carrier protein] → NAD+ + Octanoyl-ACP (n-C8:0ACP)  (cytosol)
   Genes: WP_011760842.1

12. 3-oxoacyl-[acyl-carrier-protein] synthase (n-C10:0) (3OAS100), EC 2.3.1.86
   H+ + Malonyl-[acyl-carrier protein] + Octanoyl-ACP (n-C8:0ACP) → 3-Oxodecanoyl-[acyl-carrier protein] + Acyl carrier protein + CO2  (cytosol)
   Genes: WP_011759642.1 or WP_011760091.1 or WP_011760267.1 or WP_011761498.1 or WP_011761501.1

13. 3-oxoacyl-[acyl-carrier-protein] reductase (n-C10:0) (3OAR100), EC 2.3.1.86
   3-Oxodecanoyl-[acyl-carrier protein] + H+ + NADPH ⇌ (R)-3-Hydroxydecanoyl-[acyl-carrier protein] + NADP+  (cytosol)
   Genes: WP_011759496.1 or WP_011759877.1 or WP_011760093.1 or WP_011760363.1

14. 3-hydroxyacyl-[acyl-carrier-protein] dehydratase (n-C10:0) (3HAD100), EC 4.2.1.59
   (R)-3-Hydroxydecanoyl-[acyl-carrier protein] → H2O + Trans-Dec-2-enoyl-[acyl-carrier protein]  (cytosol)
   Genes: WP_011759266.1 or WP_011759720.1

15. Enoyl-[acyl-carrier-protein] reductase (NADH) (n-C10:0) (EAR100x), EC 2.3.1.-
   H+ + NADH + Trans-Dec-2-enoyl-[acyl-carrier protein] → Decanoyl-ACP (n-C10:0ACP) + NAD+  (cytosol)
   Genes: WP_011760842.1

16. 3-oxoacyl-[acyl-carrier-protein] synthase (n-C12:0) (3OAS120), EC 2.3.1.86
   Decanoyl-ACP (n-C10:0ACP) + H+ + Malonyl-[acyl-carrier protein] → 3-Oxododecanoyl-[acyl-carrier protein] + Acyl carrier protein + CO2  (cytosol)
   Genes: WP_011759642.1 or WP_011760091.1 or WP_011760267.1 or WP_011761498.1 or WP_011761501.1

17. 3-oxoacyl-[acyl-carrier-protein] reductase (n-C12:0) (3OAR120), EC 2.3.1.86
   3-Oxododecanoyl-[acyl-carrier protein] + H+ + NADPH ⇌ (R)-3-Hydroxydodecanoyl-[acyl-carrier protein] + NADP+  (cytosol)
   Genes: WP_011759496.1 or WP_011759877.1 or WP_011760093.1 or WP_011760363.1

18. 3-hydroxyacyl-[acyl-carrier-protein] dehydratase (n-C12:0) (3HAD120), EC 4.2.1.59
   (R)-3-Hydroxydodecanoyl-[acyl-carrier protein] → H2O + Trans-Dodec-2-enoyl-[acyl-carrier protein]  (cytosol)
   Genes: WP_011759266.1 or WP_011759720.1

19. Enoyl-[acyl-carrier-protein] reductase (NADH) (n-C12:0) (EAR120x), EC 2.3.1.-
   H+ + NADH + Trans-Dodec-2-enoyl-[acyl-carrier protein] → Dodecanoyl-ACP (n-C12:0ACP) + NAD+  (cytosol)
   Genes: WP_011760842.1

20. 3-oxoacyl-[acyl-carrier-protein] synthase (n-C14:0) (3OAS140), EC 2.3.1.86
   Dodecanoyl-ACP (n-C12:0ACP) + H+ + Malonyl-[acyl-carrier protein] → 3-Oxotetradecanoyl-[acyl-carrier protein] + Acyl carrier protein + CO2  (cytosol)
   Genes: WP_011759642.1 or WP_011760091.1 or WP_011760267.1 or WP_011761498.1 or WP_011761501.1

21. 3-oxoacyl-[acyl-carrier-protein] reductase (n-C14:0) (3OAR140), EC 2.3.1.86
   3-Oxotetradecanoyl-[acyl-carrier protein] + H+ + NADPH ⇌ (R)-3-Hydroxytetradecanoyl-[acyl-carrier protein] + NADP+  (cytosol)
   Genes: WP_011759496.1 or WP_011759877.1 or WP_011760093.1 or WP_011760363.1

22. 3-hydroxyacyl-[acyl-carrier-protein] dehydratase (n-C14:0) (3HAD140), EC 4.2.1.59
   (R)-3-Hydroxytetradecanoyl-[acyl-carrier protein] → H2O + Trans-Tetradec-2-enoyl-[acyl-carrier protein]  (cytosol)
   Genes: WP_011759266.1 or WP_011759720.1

23. Enoyl-[acyl-carrier-protein] reductase (NADH) (n-C14:0) (EAR140x), EC 2.3.1.-
   H+ + NADH + Trans-Tetradec-2-enoyl-[acyl-carrier protein] → Myristoyl-ACP (n-C14:0ACP) + NAD+  (cytosol)
   Genes: WP_011760842.1

24. 3-oxoacyl-[acyl-carrier-protein] synthase (n-C16:0) (3OAS160), EC 2.3.1.86
   H+ + Malonyl-[acyl-carrier protein] + Myristoyl-ACP (n-C14:0ACP) → 3-Oxohexadecanoyl-[acyl-carrier protein] + Acyl carrier protein + CO2  (cytosol)
   Genes: WP_011759642.1 or WP_011760091.1 or WP_011760267.1 or WP_011761498.1 or WP_011761501.1

25. 3-oxoacyl-[acyl-carrier-protein] reductase (n-C16:0) (3OAR160), EC 2.3.1.86
   3-Oxohexadecanoyl-[acyl-carrier protein] + H+ + NADPH ⇌ R-3-hydroxypalmitoyl-[acyl-carrier protein] + NADP+  (cytosol)
   Genes: WP_011759496.1 or WP_011759877.1 or WP_011760093.1 or WP_011760363.1

26. 3-hydroxyacyl-[acyl-carrier-protein] dehydratase (n-C16:0) (3HAD160), EC 4.2.1.59
   R-3-hydroxypalmitoyl-[acyl-carrier protein] → H2O + Trans-Hexadec-2-enoyl-[acyl-carrier protein]  (cytosol)
   Genes: WP_011759266.1 or WP_011759720.1

27. Enoyl-[acyl-carrier-protein] reductase (NADH) (n-C16:0) (EAR160x), EC 1.3.1.9
   H+ + NADH + Trans-Hexadec-2-enoyl-[acyl-carrier protein] → NAD+ + Palmitoyl-ACP (n-C16:0ACP)  (cytosol)
   Genes: WP_011760842.1

28. 3-oxoacyl-[acyl-carrier-protein] synthase (n-C18:0) (3OAS180), EC 2.3.1.41
   H+ + Malonyl-[acyl-carrier protein] + Palmitoyl-ACP (n-C16:0ACP) → 3-Oxooctadecanoyl-[acyl-carrier protein] + Acyl carrier protein + CO2  (cytosol)
   Genes: WP_011759642.1 or WP_011760091.1 or WP_011760267.1 or WP_011761498.1 or WP_011761501.1

29. 3-oxoacyl-[acyl-carrier-protein] reductase (n-C18:0) (3OAR180), EC 1.1.1.100
   3-Oxooctadecanoyl-[acyl-carrier protein] + H+ + NADPH ⇌ (R)-3-Hydroxyoctadecanoyl-[acyl-carrier protein] + NADP+  (cytosol)
   Genes: WP_011759496.1 or WP_011759877.1 or WP_011760093.1 or WP_011760363.1

30. 3-hydroxyacyl-[acyl-carrier-protein] dehydratase (n-C18:0) (3HAD180), EC 4.2.1.61
   (R)-3-Hydroxyoctadecanoyl-[acyl-carrier protein] → H2O + Trans-octadec-2-enoyl-[acyl-carrier protein]  (cytosol)
   Genes: WP_011759266.1 or WP_011759720.1

31. Enoyl-[acyl-carrier-protein] reductase (NADH) (n-C18:0) (EAR180x), EC 1.3.1.9
   H+ + NADH + Trans-octadec-2-enoyl-[acyl-carrier protein] → NAD+ + Octadecanoyl-ACP (n-C18:0ACP)  (cytosol)
   Genes: WP_011760842.1

32. Acyl-[acyl-carrier-protein] synthetase (n-C14:0) (AACPS1), EC 6.2.1.20
   Acyl carrier protein + ATP + Tetradecanoate (n-C14:0) → AMP + Myristoyl-ACP (n-C14:0ACP) + Diphosphate  (cytosol)
   Genes: WP_011758309.1

33. Fatty-acyl-ACP hydrolase (FA140ACPHi), EC 3.1.2.14
   H2O + Myristoyl-ACP (n-C14:0ACP) → Acyl carrier protein + H+ + Tetradecanoate (n-C14:0)  (cytosol)
   Genes: WP_011760308.1

34. Acyl-[acyl-carrier-protein] synthetase  (n-C14:1) (AACPS2), EC 6.2.1.20
   Acyl carrier protein + ATP + Tetradecenoate (n-C14:1) → AMP + Diphosphate + Cis-tetradec-7-enoyl-[acyl-carrier protein] (n-C14:1)  (cytosol)
   Genes: WP_011758309.1

35. 3-oxoacyl-[acyl-carrier-protein] synthase (n-C16:1) (3OAS161), EC 2.3.1.41
   H+ + Malonyl-[acyl-carrier protein] + Cis-tetradec-7-enoyl-[acyl-carrier protein] (n-C14:1) → 3-oxo-cis-palm-9-eoyl-[acyl-carrier protein] + Acyl carrier protein + CO2  (cytosol)
   Genes: WP_011759642.1 or WP_011760267.1 or WP_011761498.1 or WP_011761501.1

36. 3-oxoacyl-[acyl-carrier-protein] reductase (n-C16:1) (3OAR161), EC 1.1.1.100
   3-oxo-cis-palm-9-eoyl-[acyl-carrier protein] + H+ + NADPH → (R)-3-hydroxy-cis-palm-9-eoyl-[acyl-carrier protein] + NADP+  (cytosol)
   Genes: WP_011759496.1 or WP_011759877.1 or WP_011760093.1 or WP_011760363.1

37. 3-hydroxyacyl-[acyl-carrier-protein] dehydratase (n-C16:1) (3HAD161), EC 4.2.1.61
   (R)-3-hydroxy-cis-palm-9-eoyl-[acyl-carrier protein] → H2O + Trans-3-cis-9-palmitoleoyl-[acyl-carrier protein]  (cytosol)
   Genes: WP_011759266.1 or WP_011759720.1

38. Enoyl-[acyl-carrier-protein] reductase (NADH) (n-C16:1) (EAR161x), EC 1.3.1.9
   H+ + NADH + Trans-3-cis-9-palmitoleoyl-[acyl-carrier protein] → Cis-hexadec-9-enoyl-[acyl-carrier protein] (n-C16:1) + NAD+  (cytosol)
   Genes: WP_011760842.1

39. 3-oxoacyl-[acyl-carrier-protein] synthase (n-C18:1) (3OAS181), EC 2.3.1.179
   H+ + Cis-hexadec-9-enoyl-[acyl-carrier protein] (n-C16:1) + Malonyl-[acyl-carrier protein] → 3-oxo-cis-vacc-11-enoyl-[acyl-carrier protein] + Acyl carrier protein + CO2  (cytosol)
   Genes: WP_011759642.1 or WP_011760091.1 or WP_011760267.1 or WP_011761498.1 or WP_011761501.1

40. 3-oxoacyl-[acyl-carrier-protein] reductase (n-C18:1) (3OAR181), EC 1.1.1.100
   3-oxo-cis-vacc-11-enoyl-[acyl-carrier protein] + H+ + NADPH → (R)-3-hydroxy-cis-vacc-11-enoyl-[acyl-carrier protein] + NADP+  (cytosol)
   Genes: WP_011759496.1 or WP_011759877.1 or WP_011760093.1 or WP_011760363.1

41. 3-hydroxyacyl-[acyl-carrier-protein] dehydratase (n-C18:1) (3HAD181), EC 4.2.1.61
   (R)-3-hydroxy-cis-vacc-11-enoyl-[acyl-carrier protein] → H2O + Trans-3-cis-11-vacceoyl-[acyl-carrier protein]  (cytosol)
   Genes: WP_011759266.1 or WP_011759720.1

42. Enoyl-[acyl-carrier-protein] reductase (NADH) (n-C18:1) (EAR181x), EC 1.3.1.9
   H+ + NADH + Trans-3-cis-11-vacceoyl-[acyl-carrier protein] → NAD+ + Cis-octadec-11-enoyl-[acyl-carrier protein] (n-C18:1)  (cytosol)
   Genes: WP_011760842.1

43. Acyl-[acyl-carrier-protein] synthetase  (n-C16:0) (AACPS3), EC 6.2.1.20
   Acyl carrier protein + ATP + Hexadecanoate (n-C16:0) → AMP + Palmitoyl-ACP (n-C16:0ACP) + Diphosphate  (cytosol)
   Genes: WP_011758309.1

44. Fatty-acyl-ACP hydrolase (FA160ACPHi), EC 3.1.2.14
   H2O + Palmitoyl-ACP (n-C16:0ACP) → Acyl carrier protein + H+ + Hexadecanoate (n-C16:0)  (cytosol)
   Genes: WP_011760308.1

45. Acyl-[acyl-carrier-protein] synthetase  (n-C16:1) (AACPS4)
   Acyl carrier protein + ATP + Hexadecenoate (n-C16:1) → AMP + Cis-hexadec-9-enoyl-[acyl-carrier protein] (n-C16:1) + Diphosphate  (cytosol)
   Genes: WP_011758309.1

46. Fatty-acyl-ACP hydrolase (FA161ACPHi), EC 3.1.2.14
   H2O + Cis-hexadec-9-enoyl-[acyl-carrier protein] (n-C16:1) → Acyl carrier protein + H+ + Hexadecenoate (n-C16:1)  (cytosol)
   Genes: WP_011760308.1

47. Acyl-[acyl-carrier-protein] synthetase  (n-C18:1) (AACPS5)
   Acyl carrier protein + ATP + Octadecenoate (n-C18:1) → AMP + Cis-octadec-11-enoyl-[acyl-carrier protein] (n-C18:1) + Diphosphate  (cytosol)
   Genes: WP_011758309.1

48. Acyl-[acyl-carrier-protein] synthetase  (n-C18:0) (AACPS6), EC 6.2.1.20
   Acyl carrier protein + ATP + Octadecanoate (n-C18:0) → AMP + Octadecanoyl-ACP (n-C18:0ACP) + Diphosphate  (cytosol)
   Genes: WP_011758309.1

49. Acyl-[acyl-carrier-protein] synthetase  (n-C12:0) (AACPS7), EC 6.2.1.
   Acyl carrier protein + ATP + Dodecanoate (n-C12:0) → AMP + Dodecanoyl-ACP (n-C12:0ACP) + Diphosphate  (cytosol)
   Genes: WP_011758309.1

50. Fatty-acyl-ACP hydrolase (FA120ACPHi), EC 3.1.2.21
   Dodecanoyl-ACP (n-C12:0ACP) + H2O → Acyl carrier protein + Dodecanoate (n-C12:0) + H+  (cytosol)
   Genes: WP_011760308.1

51. Acyl-[acyl-carrier-protein] synthetase  (n-C10:0) (AACPS8), EC 6.2.1.20
   Acyl carrier protein + ATP + Decanoate (n-C10:0) → AMP + Decanoyl-ACP (n-C10:0ACP) + Diphosphate  (cytosol)
   Genes: WP_011758309.1

52. Fatty-acyl-ACP hydrolase (FA100ACPHi), EC 3.1.2.21
   Decanoyl-ACP (n-C10:0ACP) + H2O → Acyl carrier protein + Decanoate (n-C10:0) + H+  (cytosol)
   Genes: WP_011760308.1

53. Acyl-[acyl-carrier-protein] synthetase  (n-C8:0) (AACPS9), EC 6.2.1.
   Acyl carrier protein + ATP + Octanoate (n-C8:0) → AMP + Octanoyl-ACP (n-C8:0ACP) + Diphosphate  (cytosol)
   Genes: WP_011758309.1

54. Fatty-acyl-ACP hydrolase (FA80ACPHi), EC 3.1.2.21
   H2O + Octanoyl-ACP (n-C8:0ACP) → Acyl carrier protein + H+ + Octanoate (n-C8:0)  (cytosol)
   Genes: WP_011760308.1

55. Fatty-acyl-ACP hydrolase (FA141ACPHi), EC 3.1.2.14
   H2O + Cis-tetradec-7-enoyl-[acyl-carrier protein] (n-C14:1) → Acyl carrier protein + H+ + Tetradecenoate (n-C14:1)  (cytosol)
   Genes: WP_011760308.1

56. Trans-2-decenoyl-ACP isomerase (T2DECAI)
   Trans-Dec-2-enoyl-[acyl-carrier protein] ⇌ Cis-dec-3-enoyl-[acyl-carrier protein] (n-C10:1)  (cytosol)
   Genes: WP_011759720.1

57. 3-oxoacyl-[acyl-carrier-protein] synthase (n-C12:1) (3OAS121), EC 2.3.1.41
   Cis-dec-3-enoyl-[acyl-carrier protein] (n-C10:1) + H+ + Malonyl-[acyl-carrier protein] → 3-oxo-cis-dodec-5-enoyl-[acyl-carrier protein] + Acyl carrier protein + CO2  (cytosol)
   Genes: WP_011759642.1 or WP_011760267.1 or WP_011761498.1 or WP_011761501.1

58. 3-oxoacyl-[acyl-carrier-protein] reductase (n-C12:1) (3OAR121), EC 1.1.1.100
   3-oxo-cis-dodec-5-enoyl-[acyl-carrier protein] + H+ + NADPH → (R)-3-hydroxy-cis-dodec-5-enoyl-[acyl-carrier protein] + NADP+  (cytosol)
   Genes: WP_011759496.1 or WP_011759877.1 or WP_011760093.1 or WP_011760363.1

59. 3-hydroxyacyl-[acyl-carrier-protein] dehydratase (n-C12:1) (3HAD121), EC 4.2.1.61
   (R)-3-hydroxy-cis-dodec-5-enoyl-[acyl-carrier protein] → H2O + Trans-3-cis-5-dodecenoyl-[acyl-carrier protein]  (cytosol)
   Genes: WP_011759266.1 or WP_011759720.1

60. Enoyl-[acyl-carrier-protein] reductase (NADH) (n-C12:1) (EAR121x), EC 1.3.1.9
   H+ + NADH + Trans-3-cis-5-dodecenoyl-[acyl-carrier protein] → Cis-dodec-5-enoyl-[acyl-carrier protein] (n-C12:1) + NAD+  (cytosol)
   Genes: WP_011760842.1

61. 3-oxoacyl-[acyl-carrier-protein] synthase (n-C14:1) (3OAS141), EC 2.3.1.41
   Cis-dodec-5-enoyl-[acyl-carrier protein] (n-C12:1) + H+ + Malonyl-[acyl-carrier protein] → 3-oxo-cis-myristol-7-eoyl-[acyl-carrier protein] + Acyl carrier protein + CO2  (cytosol)
   Genes: WP_011759642.1 or WP_011760267.1 or WP_011761498.1 or WP_011761501.1

62. 3-oxoacyl-[acyl-carrier-protein] reductase (n-C14:1) (3OAR141), EC 1.1.1.100
   3-oxo-cis-myristol-7-eoyl-[acyl-carrier protein] + H+ + NADPH → (R)-3-hydroxy-cis-myristol-7-eoyl-[acyl-carrier protein] + NADP+  (cytosol)
   Genes: WP_011759496.1 or WP_011759877.1 or WP_011760093.1 or WP_011760363.1

63. 3-hydroxyacyl-[acyl-carrier-protein] dehydratase (n-C14:1) (3HAD141), EC 4.2.1.61
   (R)-3-hydroxy-cis-myristol-7-eoyl-[acyl-carrier protein] → H2O + Trans-3-cis-7-myristoleoyl-[acyl-carrier protein]  (cytosol)
   Genes: WP_011759266.1 or WP_011759720.1

64. Enoyl-[acyl-carrier-protein] reductase (NADH) (n-C14:1) (EAR141x), EC 1.3.1.9
   H+ + NADH + Trans-3-cis-7-myristoleoyl-[acyl-carrier protein] → NAD+ + Cis-tetradec-7-enoyl-[acyl-carrier protein] (n-C14:1)  (cytosol)
   Genes: WP_011760842.1

65. D-alanine-D-alanine ligase (reversible) (ALAALAr), EC 6.3.2.4
   2 D-Alanine + ATP ⇌ ADP + D-Alanyl-D-alanine + H+ + Phosphate  (cytosol)
   Genes: WP_011760016.1

66. UDP-N-acetylmuramoyl-L-alanyl-D-glutamyl-meso-2,6-diaminopimeloyl-D-alanyl-D-alanine synthetase (UGMDDS), EC 6.3.2.10
   D-Alanyl-D-alanine + ATP + UDP-N-acetylmuramoyl-L-alanyl-D-gamma-glutamyl-meso-2,6-diaminopimelate → ADP + H+ + Phosphate + UDP-N-acetylmuramoyl-L-alanyl-D-glutamyl-meso-2,6-diaminopimeloyl-D-alanyl-D-alanine  (cytosol)
   Genes: WP_011758471.1

67. Phospho-N-acetylmuramoyl-pentapeptide-transferase (meso-2,6-diaminopimelate) (PAPPT3), EC 2.7.8.13
   Undecaprenyl phosphate + UDP-N-acetylmuramoyl-L-alanyl-D-glutamyl-meso-2,6-diaminopimeloyl-D-alanyl-D-alanine → Undecaprenyl-diphospho-N-acetylmuramoyl-L-alanyl-D-glutamyl-meso-2,6-diaminopimeloyl-D-alanyl-D-alanine + UMP  (cytosol)
   Genes: WP_011758472.1

68. UDP-N-acetylglucosamine-N-acetylmuramyl-(pentapeptide)pyrophosphoryl-undecaprenol N-acetylglucosamine transferase (UAGPT3), EC 2.4.1.227
   UDP-N-acetyl-D-glucosamine + Undecaprenyl-diphospho-N-acetylmuramoyl-L-alanyl-D-glutamyl-meso-2,6-diaminopimeloyl-D-alanyl-D-alanine → H+ + Undecaprenyl-diphospho-N-acetylmuramoyl-(N-acetylglucosamine)-L-ala-D-glu-meso-2,6-diaminopimeloyl-D-ala-D-ala + UDP  (cytosol)
   Genes: WP_011758475.1

69. Fatty-acid-CoA ligase (decanoate transport via vectoral Co-A coupling) (FACOAL100t2pp)
   ATP [cytosol] + CoA [cytosol] + Decanoate (n-C10:0) [periplasm] + H+ [periplasm] → AMP [cytosol] + Decanoyl-CoA (n-C10:0CoA) [cytosol] + H+ [cytosol] + Diphosphate [cytosol]
   Genes: WP_011760017.1 or WP_011760047.1 or WP_011761005.1 or WP_041409944.1

70. Fatty-acid-CoA thioesterase (decanoate) (FACOAE100), EC 3.1.2.2
   Decanoyl-CoA (n-C10:0CoA) + H2O → CoA + Decanoate (n-C10:0) + H+  (cytosol)
   Genes: WP_011759483.1

71. Fatty-acid-CoA ligase (dodecanoate transport via vectoral Co-A coupling) (FACOAL120t2pp)
   ATP [cytosol] + CoA [cytosol] + Dodecanoate (n-C12:0) [periplasm] + H+ [periplasm] → AMP [cytosol] + Dodecanoyl-CoA (n-C12:0CoA) [cytosol] + H+ [cytosol] + Diphosphate [cytosol]
   Genes: WP_011760017.1 or WP_011760047.1 or WP_011761005.1 or WP_041409944.1

72. Fatty-acid-CoA thioesterase (dodecanoate) (FACOAE120), EC 3.1.2.2
   Dodecanoyl-CoA (n-C12:0CoA) + H2O → CoA + Dodecanoate (n-C12:0) + H+  (cytosol)
   Genes: WP_011759483.1

73. Fatty-acid-CoA ligase (tetradecanoate transport via vectoral Co-A coupling) (FACOAL140t2pp)
   ATP [cytosol] + CoA [cytosol] + H+ [periplasm] + Tetradecanoate (n-C14:0) [periplasm] → AMP [cytosol] + H+ [cytosol] + Diphosphate [cytosol] + Tetradecanoyl-CoA (n-C14:0CoA) [cytosol]
   Genes: WP_011760017.1 or WP_011760047.1 or WP_011761005.1 or WP_041409944.1

74. Fatty-acid-CoA thioesterase (tetradecanoate) (FACOAE140), EC 3.1.2.2
   H2O + Tetradecanoyl-CoA (n-C14:0CoA) → CoA + H+ + Tetradecanoate (n-C14:0)  (cytosol)
   Genes: WP_011759483.1 or WP_011760090.1

75. Fatty-acid-CoA ligase (tetradecenoate transport via vectoral Co-A coupling) (FACOAL141t2pp)
   ATP [cytosol] + CoA [cytosol] + H+ [periplasm] + Tetradecenoate (n-C14:1) [periplasm] → AMP [cytosol] + H+ [cytosol] + Diphosphate [cytosol] + Tetradecenoyl-CoA (n-C14:1CoA) [cytosol]
   Genes: WP_011760017.1 or WP_011760047.1

76. Fatty-acid-CoA thioesterase (tetradecenoate) (FACOAE141)
   H2O + Tetradecenoyl-CoA (n-C14:1CoA) → CoA + H+ + Tetradecenoate (n-C14:1)  (cytosol)
   Genes: WP_011759483.1

77. Fatty-acid-CoA ligase (hexadecanoate transport via vectoral Co-A coupling) (FACOAL160t2pp)
   ATP [cytosol] + CoA [cytosol] + H+ [periplasm] + Hexadecanoate (n-C16:0) [periplasm] → AMP [cytosol] + H+ [cytosol] + Palmitoyl-CoA (n-C16:0CoA) [cytosol] + Diphosphate [cytosol]
   Genes: WP_011760017.1 or WP_011760047.1 or WP_011761005.1 or WP_041409944.1

78. Fatty-acid-CoA thioesterase (hexadecanoate) (FACOAE160), EC 3.1.2.22
   H2O + Palmitoyl-CoA (n-C16:0CoA) → CoA + H+ + Hexadecanoate (n-C16:0)  (cytosol)
   Genes: WP_011759483.1 or WP_011760090.1

79. Fatty-acid-CoA ligase (hexadecenoate transport via vectoral Co-A coupling) (FACOAL161t2pp)
   ATP [cytosol] + CoA [cytosol] + H+ [periplasm] + Hexadecenoate (n-C16:1) [periplasm] → AMP [cytosol] + H+ [cytosol] + Hexadecenoyl-CoA (n-C16:1CoA) [cytosol] + Diphosphate [cytosol]
   Genes: WP_011760017.1 or WP_011760047.1

80. Fatty-acid-CoA thioesterase (hexadecenoate) (FACOAE161)
   H2O + Hexadecenoyl-CoA (n-C16:1CoA) → CoA + H+ + Hexadecenoate (n-C16:1)  (cytosol)
   Genes: WP_011759483.1 or WP_011760090.1

81. Fatty-acid-CoA ligase (octadecanoate transport via vectoral Co-A coupling) (FACOAL180t2pp)
   ATP [cytosol] + CoA [cytosol] + H+ [periplasm] + Octadecanoate (n-C18:0) [periplasm] → AMP [cytosol] + H+ [cytosol] + Diphosphate [cytosol] + Stearoyl-CoA (n-C18:0CoA) [cytosol]
   Genes: WP_011760017.1 or WP_011760047.1

82. Fatty-acid-CoA thioesterase (octadecanoate) (FACOAE180), EC 3.1.2.2
   H2O + Stearoyl-CoA (n-C18:0CoA) → CoA + H+ + Octadecanoate (n-C18:0)  (cytosol)
   Genes: WP_011759483.1

83. Fatty-acid-CoA ligase (octadecenoate transport via vectoral Co-A coupling) (FACOAL181t2pp)
   ATP [cytosol] + CoA [cytosol] + H+ [periplasm] + Octadecenoate (n-C18:1) [periplasm] → AMP [cytosol] + H+ [cytosol] + Octadecenoyl-CoA (n-C18:1CoA) [cytosol] + Diphosphate [cytosol]
   Genes: WP_011760017.1 or WP_011760047.1

84. Fatty-acid-CoA thioesterase (octadecenoate) (FACOAE181)
   H2O + Octadecenoyl-CoA (n-C18:1CoA) → CoA + H+ + Octadecenoate (n-C18:1)  (cytosol)
   Genes: WP_011759483.1

85. Fatty-acid-CoA ligase (hexanoate transport via vectoral Co-A coupling) (FACOAL60t2pp)
   ATP [cytosol] + CoA [cytosol] + H+ [periplasm] + Hexanoate (n-C6:0) [periplasm] → AMP [cytosol] + H+ [cytosol] + Hexanoyl-CoA (n-C6:0CoA) [cytosol] + Diphosphate [cytosol]
   Genes: WP_011760017.1 or WP_011760047.1 or WP_011761005.1 or WP_041409944.1

86. Fatty-acid-CoA thioesterase (hexanoate) (FACOAE60)
   H2O + Hexanoyl-CoA (n-C6:0CoA) → CoA + H+ + Hexanoate (n-C6:0)  (cytosol)
   Genes: WP_011759483.1

87. Fatty-acid-CoA ligase (octanoate transport via vectoral Co-A coupling) (FACOAL80t2pp)
   ATP [cytosol] + CoA [cytosol] + H+ [periplasm] + Octanoate (n-C8:0) [periplasm] → AMP [cytosol] + H+ [cytosol] + Octanoyl-CoA (n-C8:0CoA) [cytosol] + Diphosphate [cytosol]
   Genes: WP_011760017.1 or WP_011760047.1 or WP_011761005.1 or WP_041409944.1

88. Fatty-acid-CoA thioesterase (octanoate) (FACOAE80)
   H2O + Octanoyl-CoA (n-C8:0CoA) → CoA + H+ + Octanoate (n-C8:0)  (cytosol)
   Genes: WP_011759483.1

89. Glucosamine-1-phosphate N-acetyltransferase (G1PACT), EC 2.3.1.157
   Acetyl-CoA + D-Glucosamine 1-phosphate → N-Acetyl-D-glucosamine 1-phosphate + CoA + H+  (cytosol)
   Genes: WP_011761748.1

90. UDP-N-acetylglucosamine diphosphorylase (UAGDP), EC 2.7.7.23
   N-Acetyl-D-glucosamine 1-phosphate + H+ + UTP → Diphosphate + UDP-N-acetyl-D-glucosamine  (cytosol)
   Genes: WP_011761748.1

91. UDP-N-acetylglucosamine 1-carboxyvinyltransferase (UAGCVT), EC 2.5.1.7
   Phosphoenolpyruvate + UDP-N-acetyl-D-glucosamine → Phosphate + UDP-N-acetyl-3-O-(1-carboxyvinyl)-D-glucosamine  (cytosol)
   Genes: WP_011761182.1

92. UDP-N-acetylenolpyruvoylglucosamine reductase (UAPGR), EC 1.3.1.98
   H+ + NADPH + UDP-N-acetyl-3-O-(1-carboxyvinyl)-D-glucosamine → NADP+ + UDP-N-acetylmuramate  (cytosol)
   Genes: WP_011758318.1

93. UDP-N-acetylmuramoyl-L-alanine synthetase (UAMAS), EC 6.3.2.8
   L-Alanine + ATP + UDP-N-acetylmuramate → ADP + H+ + Phosphate + UDP-N-acetylmuramoyl-L-alanine  (cytosol)
   Genes: WP_011758476.1

94. UDP-N-acetylmuramoyl-L-alanyl-D-glutamate synthetase (UAMAGS), EC 6.3.2.9
   ATP + D-Glutamate + UDP-N-acetylmuramoyl-L-alanine → ADP + H+ + Phosphate + UDP-N-acetylmuramoyl-L-alanyl-D-glutamate  (cytosol)
   Genes: WP_086015259.1

95. UDP-N-acetylmuramoyl-L-alanyl-D-glutamyl-meso-2,6-diaminopimelate synthetase (UAAGDS), EC 6.3.2.13
   Meso-2,6-Diaminoheptanedioate + ATP + UDP-N-acetylmuramoyl-L-alanyl-D-glutamate → ADP + H+ + Phosphate + UDP-N-acetylmuramoyl-L-alanyl-D-gamma-glutamyl-meso-2,6-diaminopimelate  (cytosol)
   Genes: WP_011758470.1

96. Glucose-1-phosphate thymidylyltransferase (G1PTT), EC 2.7.7.24
   DTTP + D-Glucose 1-phosphate + H+ → DTDPglucose + Diphosphate  (cytosol)
   Genes: WP_011760353.1

97. DTDPglucose 4,6-dehydratase (TDPGDH), EC 4.2.1.46
   DTDPglucose → DTDP-4-dehydro-6-deoxy-D-glucose + H2O  (cytosol)
   Genes: WP_011760355.1 or WP_011760357.1

98. DTDP-4-dehydrorhamnose 3,5-epimerase (TDPDRE), EC 5.1.3.13
   DTDP-4-dehydro-6-deoxy-D-glucose → DTDP-4-dehydro-6-deoxy-L-mannose  (cytosol)
   Genes: WP_011760350.1

99. DTDP-4-dehydrorhamnose reductase (TDPDRR), EC 1.1.1.133
   DTDP-4-dehydro-6-deoxy-L-mannose + H+ + NADPH → DTDP-L-rhamnose + NADP+  (cytosol)
   Genes: WP_011758629.1 or WP_011760352.1

100. UTP-glucose-1-phosphate uridylyltransferase (irreversible) (GALUi), EC 2.7.7.9
   D-Glucose 1-phosphate + H+ + UTP → Diphosphate + UDPglucose  (cytosol)
   Genes: WP_011760336.1

101. UDPglucose 6-dehydrogenase (UDPGD), EC 1.1.1.22
   H2O + 2 NAD+ + UDPglucose → 3 H+ + 2 NADH + UDP-D-glucuronate  (cytosol)
   Genes: WP_011760349.1

102. Glutamine-fructose-6-phosphate transaminase (GF6PTA), EC 2.6.1.16
   D-Fructose 6-phosphate + L-Glutamine → D-Glucosamine 6-phosphate + L-Glutamate  (cytosol)
   Genes: WP_011759061.1 or WP_011761745.1

103. Phosphoglucosamine mutase (PGAMT), EC 5.4.2.10
   D-Glucosamine 1-phosphate ⇌ D-Glucosamine 6-phosphate  (cytosol)
   Genes: WP_011759072.1 or WP_011759820.1 or WP_011760356.1

104. Glutamate racemase (GLUR), EC 5.1.1.3
   D-Glutamate ⇌ L-Glutamate  (cytosol)
   Genes: WP_041409998.1

105. Myo-inositol 1-phosphatase (MI1PP), EC 3.1.3.25
   H2O + 1D-myo-Inositol 1-phosphate → Myo-Inositol + Phosphate  (cytosol)
   Genes: WP_011759405.1

106. Phospholipase A (phosphatidylglycerol) (PLIPA1)
   H2O + 0.02 Phosphatidylglycerol (Ecoli) → H+ + 0.36 Hexadecanoate (n-C16:0) + 0.07 Hexadecenoate (n-C16:1) + 0.5 Octadecenoate (n-C18:1) + 0.02 Tetradecanoate (n-C14:0) + 0.05 Tetradecenoate (n-C14:1) + 0.02 Acyl-glycerophosphoglycerol (E.coli)  (cytosol)

107. Lysophospholipase L (acyl-glycerophosphoglycerol) (LPLIPA1)
   H2O + 0.02 Acyl-glycerophosphoglycerol (E.coli) → Glycerophosphoglycerol + H+ + 0.36 Hexadecanoate (n-C16:0) + 0.07 Hexadecenoate (n-C16:1) + 0.5 Octadecenoate (n-C18:1) + 0.02 Tetradecanoate (n-C14:0) + 0.05 Tetradecenoate (n-C14:1)  (cytosol)
   Genes: WP_011758206.1

108. Phosphlipase A (phosphatidylethanolamine) (PLIPA2)
   H2O + 0.02 Phosphatidylethanolamine (ecoli) → H+ + 0.36 Hexadecanoate (n-C16:0) + 0.07 Hexadecenoate (n-C16:1) + 0.5 Octadecenoate (n-C18:1) + 0.02 Tetradecanoate (n-C14:0) + 0.05 Tetradecenoate (n-C14:1) + 0.02 Acyl-glycerophosphoethanolamine (E.coli)  (cytosol)

109. Lysophospholipase L (acyl-glycerophosphoethanolamine) (LPLIPA2)
   H2O + 0.02 Acyl-glycerophosphoethanolamine (E.coli) → Sn-Glycero-3-phosphoethanolamine + H+ + 0.36 Hexadecanoate (n-C16:0) + 0.07 Hexadecenoate (n-C16:1) + 0.5 Octadecenoate (n-C18:1) + 0.02 Tetradecanoate (n-C14:0) + 0.05 Tetradecenoate (n-C14:1)  (cytosol)
   Genes: WP_011758206.1

110. Undecaprenyl-diphosphatase (UDCPDP)
   H2O + Undecaprenyl diphosphate → H+ + Phosphate + Undecaprenyl phosphate  (cytosol)
   Genes: WP_011758271.1 or WP_011758948.1 or WP_011761382.1

111. Undecaprenyl phosphate 4-amino-4-deoxy L-arabinose synthase (UPLA4NT)
   Undecaprenyl phosphate + Uridine 5''-diphospho-{beta}-4-deoxy-4-amino-L-arabinose → Undecaprenyl phosphate-4-amino-4-deoxy-L-arabinose + UDP  (cytosol)
   Genes: WP_011758235.1

112. Undecaprenyl-diphosphatase (periplasm) (UDCPDPex)
   H2O + Undecaprenyl diphosphate → H+ + Phosphate + Undecaprenyl phosphate  (extracellular space)
   Genes: WP_011758948.1

113. GDP-mannose phyrophosphatase (GDPMNP), EC 3.6.1.21
   GDP-D-mannose + H2O → GMP + 2 H+ + D-Mannose 1-phosphate  (cytosol)

114. Mannose-1-phosphate guanylyltransferase (GDP) (MAN1PT2), EC 2.7.7.22
   GDP + H+ + D-Mannose 1-phosphate → GDP-D-mannose + Phosphate  (cytosol)
   Genes: WP_011760448.1 or WP_011760922.1

Genes: WP_011759266.1, WP_011759720.1, WP_011759496.1, WP_011759877.1, WP_011760093.1, WP_011760363.1, WP_011759642.1, WP_011760091.1, WP_011760267.1, WP_011761498.1, WP_011761501.1, WP_011758309.1, WP_011760016.1, WP_011760842.1, WP_011760308.1, WP_011759483.1, WP_011760090.1, WP_011760017.1, WP_011760047.1, WP_011761005.1, WP_041409944.1, WP_011761748.1, WP_011760353.1, WP_011760336.1, WP_011759061.1, WP_011761745.1, WP_041409998.1, WP_011758206.1, WP_011760448.1, WP_011760922.1, WP_011759405.1, WP_011758472.1, WP_011759072.1, WP_011759820.1, WP_011760356.1, WP_011760350.1, WP_011758629.1, WP_011760352.1, WP_011760355.1, WP_011760357.1, WP_011758470.1, WP_011761182.1, WP_011758475.1, WP_086015259.1, WP_011758476.1, WP_011758318.1, WP_011758271.1, WP_011758948.1, WP_011761382.1, WP_011760349.1, WP_011758471.1, WP_011758235.1